One subsystem of Bacteroides pyogenes DSM20611 (epalanques/MSBHH), a genome-scale metabolic model of Bacteroides pyogenes DSM 20611 = JCM 6294: 4 reactions and 3 genes.

reaction | equation | compartment | EC | gene rule | PMID
adenine phosphoribosyltransferase | Adenine + 5-Phospho-alpha-D-ribose 1-diphosphate => AMP + Diphosphate | cytosol | 2.4.2.7 | g.207059.CDS.624 | -
guanine phosphoribosyltransferase | 5-Phospho-alpha-D-ribose 1-diphosphate + Guanine => Diphosphate + GMP | cytosol | 2.4.2.8 | g.207059.CDS.672 | -
hypoxanthine phosphoribosyltransferase (Hypoxanthine) | 5-Phospho-alpha-D-ribose 1-diphosphate + Hypoxanthine => Diphosphate + IMP | cytosol | 2.4.2.8 | g.207059.CDS.672 | -
uracil phosphoribosyltransferase | 5-Phospho-alpha-D-ribose 1-diphosphate + uracil => Diphosphate + UMP | cytosol | 2.4.2.9 | g.207059.CDS.2967 and unknown gene | -

Genes: g.207059.CDS.624, g.207059.CDS.672, g.207059.CDS.2967

Subsystem: Nucleotide salvage pathway